Phycisphaera-mikurensis (paromita98/RECONSTRUCTION-OF-GENOME-SCALE-METABOLIC-MODEL): stearate biosynthesis I (animals and fungi)
Organism: Phycisphaera mikurensis
47 reactions.

1. Butanoate:CoA ligase (AMP-forming), EC 6.2.1.3
   ATP + CoA + Butyrate -> H+ + AMP + PPi + Butyryl-CoA  (cytosol)

2. FACOAL140(ISO), EC 6.2.1.3
   ATP + CoA + fa1 -> AMP + PPi + fa1coa  (cytosol)

3. FACOAL150(anteiso), EC 6.2.1.3
   ATP + CoA + fa4 -> AMP + PPi + fa4coa  (cytosol)

4. FACOAL150(ISO), EC 6.2.1.3
   ATP + CoA + fa3 -> AMP + PPi + fa3coa  (cytosol)

5. FACOAL160(ISO), EC 6.2.1.3
   ATP + CoA + fa6 -> AMP + PPi + fa6coa  (cytosol)

6. FACOAL170(anteiso), EC 6.2.1.3
   ATP + CoA + fa12 -> AMP + PPi + fa12coa  (cytosol)

7. FACOAL170(ISO), EC 6.2.1.3
   ATP + CoA + fa11 -> AMP + PPi + fa11coa  (cytosol)

8. fatty-acid-CoA ligase (decanoate transport via vectoral Co-A coupling), EC 6.2.1.3
   ATP [cytosol] + CoA [cytosol] + H+ [extracellular space] + Decanoate [extracellular space] -> 2 H+ [cytosol] + AMP [cytosol] + PPi [cytosol] + Decanoyl-CoA [cytosol]

9. decanoyl-CoA hydrolase, EC 3.1.2.2
   H2O + Decanoyl-CoA -> H+ + CoA + Decanoate  (cytosol)

10. fatty-acid--CoA ligase (decanoate), peroxisomal, EC 6.2.1.3
   ATP + CoA + Decanoate -> H+ + AMP + PPi + Decanoyl-CoA  (cytosol)

11. fatty-acid-CoA ligase (dodecanoate transport via vectoral Co-A coupling), EC 6.2.1.3
   ATP [cytosol] + CoA [cytosol] + H+ [extracellular space] + ddca [extracellular space] -> 2 H+ [cytosol] + AMP [cytosol] + PPi [cytosol] + Lauroyl-CoA [cytosol]

12. lauroyl-CoA hydrolase, EC 3.1.2.2
   H2O + Lauroyl-CoA -> H+ + CoA + ddca  (cytosol)

13. acyl-coenzyme A ligase, EC 6.2.1.3
   ATP + CoA + ddca -> H+ + AMP + PPi + Lauroyl-CoA  (cytosol)

14. fatty-acid-CoA ligase (tetradecanoate transport via vectoral Co-A coupling), EC 6.2.1.3
   ATP [cytosol] + CoA [cytosol] + H+ [extracellular space] + Myristic acid [extracellular space] -> 2 H+ [cytosol] + AMP [cytosol] + PPi [cytosol] + Myristoyl-CoA [cytosol]

15. myristoyl-CoA hydrolase, EC 3.1.2.2
   H2O + Myristoyl-CoA -> H+ + CoA + Myristic acid  (cytosol)

16. acyl-coenzyme A ligase, EC 6.2.1.3
   ATP + CoA + Myristic acid -> H+ + AMP + PPi + Myristoyl-CoA  (cytosol)

17. fatty-acid-CoA ligase (tetradecenoate transport via vectoral Co-A coupling), EC 6.2.1.3
   ATP [cytosol] + CoA [cytosol] + H+ [extracellular space] + tetradecenoate [extracellular space] -> H+ [cytosol] + AMP [cytosol] + PPi [cytosol] + Tetradecenoyl-CoA [cytosol]

18. fatty-acid-CoA ligase (hexadecanoate transport via vectoral Co-A coupling), EC 6.2.1.3
   ATP [cytosol] + CoA [cytosol] + H+ [extracellular space] + Palmitate [extracellular space] -> 2 H+ [cytosol] + AMP [cytosol] + PPi [cytosol] + Palmitoyl-CoA [cytosol]

19. Palmitoyl-CoA hydrolase, EC 3.1.2.2
   H2O + Palmitoyl-CoA -> H+ + CoA + Palmitate  (cytosol)

20. Palmitate:CoA ligase (AMP-forming), EC 6.2.1.3
   ATP + CoA + Palmitate -> H+ + AMP + PPi + Palmitoyl-CoA  (cytosol)

21. fatty-acid-CoA ligase (hexadecenoate transport via vectoral Co-A coupling), EC 6.2.1.3
   ATP [cytosol] + CoA [cytosol] + H+ [extracellular space] + hexadecenoate [extracellular space] -> H+ [cytosol] + AMP [cytosol] + PPi [cytosol] + Hexadecenoyl-CoA [cytosol]

22. fatty-acid-CoA ligase (octadecanoate transport via vectoral Co-A coupling), EC 6.2.1.3
   ATP [cytosol] + CoA [cytosol] + H+ [extracellular space] + ocdca [extracellular space] -> 2 H+ [cytosol] + AMP [cytosol] + PPi [cytosol] + strcoa [cytosol]

23. Stearoyl-CoA hydrolase, EC 3.1.2.2
   H2O + strcoa -> H+ + CoA + ocdca  (cytosol)

24. acyl-coenzyme A ligase, EC 6.2.1.3
   ATP + CoA + ocdca -> H+ + AMP + PPi + strcoa  (cytosol)

25. fatty-acid-CoA ligase (octadecenoate transport via vectoral Co-A coupling), EC 6.2.1.3
   ATP [cytosol] + CoA [cytosol] + H+ [extracellular space] + octadecenoate [extracellular space] -> H+ [cytosol] + AMP [cytosol] + PPi [cytosol] + Octadecenoyl-CoA [cytosol]

26. fatty-acid-CoA ligase (hexanoate transport via vectoral Co-A coupling), EC 6.2.1.3
   ATP [cytosol] + CoA [cytosol] + H+ [extracellular space] + Hexanoate [extracellular space] -> 2 H+ [cytosol] + AMP [cytosol] + PPi [cytosol] + Hexanoyl-CoA [cytosol]

27. fatty-acid-CoA ligase (octanoate transport via vectoral Co-A coupling), EC 6.2.1.3
   ATP [cytosol] + CoA [cytosol] + H+ [extracellular space] + octanoate [extracellular space] -> 2 H+ [cytosol] + AMP [cytosol] + PPi [cytosol] + Octanoyl-CoA [cytosol]

28. octanoyl-CoA ligase, EC 6.2.1.3
   ATP + CoA + octanoate -> H+ + AMP + PPi + Octanoyl-CoA  (cytosol)

29. fatty-acid--CoA ligase (octadecynoate), EC 6.2.1.3
   ATP + CoA + octadecynoate -> AMP + PPi + Octadecynoyl-CoA  (cytosol)

30. fatty-acid--CoA ligase (Iso-C16:1), EC 6.2.1.3
   ATP + CoA + Fatty acid (Iso-C16:1) <-> H+ + AMP + PPi + Iso-C16:1 CoA  (cytosol)

31. fatty-acid--CoA ligase (anteiso-C17:1), EC 6.2.1.3
   ATP + CoA + Fatty acid (Anteiso-C17:1) <-> H+ + AMP + PPi + Anteiso-C17:1 CoA  (cytosol)

32. fatty-acid--CoA ligase (Iso-C17:1), EC 6.2.1.3
   ATP + CoA + Fatty acid (Iso-C17:1) <-> H+ + AMP + PPi + Iso-C17:1 CoA  (cytosol)

33. fatty-acid--CoA ligase (Iso-C14:0), EC 6.2.1.3
   ATP + CoA + fa1 -> AMP + PPi + Iso-C14:0 CoA  (cytosol)

34. fatty-acid--CoA ligase (anteiso-C15:0), EC 6.2.1.3
   ATP + CoA + fa4 -> AMP + PPi + Anteiso-C15:0 CoA  (cytosol)

35. fatty-acid--CoA ligase (Iso-C15:0), EC 6.2.1.3
   ATP + CoA + fa3 -> AMP + PPi + Iso-C15:0 CoA  (cytosol)

36. fatty-acid--CoA ligase (Iso-C16:0), EC 6.2.1.3
   ATP + CoA + fa6 -> AMP + PPi + Iso-C16:0 CoA  (cytosol)

37. fatty-acid--CoA ligase (Iso-C17:0), EC 6.2.1.3
   ATP + CoA + fa11 -> AMP + PPi + Iso-C17:0 CoA  (cytosol)

38. Icosanoyl-CoA hydrolase, EC 3.1.2.2
   H2O + Icosanoyl-CoA -> 2 H+ + CoA + Arachidic acid  (cytosol)

39. Oleoyl-CoA hydrolase, EC 3.1.2.2
   H2O + Oleoyl-CoA -> H+ + CoA + Oleate  (cytosol)

40. acyl coa transferase (c18:1(c9)), EC 6.2.1.3
   ATP + CoA + Oleate -> H+ + AMP + PPi + cis-octadec-9-enoyl-coa  (cytosol)

41. Linoleoyl-CoA hydrolase, EC 3.1.2.2
   H2O + Linoleoyl-CoA -> 2 H+ + CoA + Linoleate  (cytosol)

42. rxn11713, EC 3.1.2.2
   H2O + alpha-Linolenoyl-CoA -> 2 H+ + CoA + Linolenate  (cytosol)

43. rxn11714, EC 3.1.2.2
   H2O + (5Z,8Z,11Z,14Z,17Z)-Icosapentaenoyl-CoA -> 2 H+ + CoA + Eicosapentaenoic acid  (cytosol)

44. rxn11715, EC 3.1.2.2
   H2O + (4Z,7Z,10Z,13Z,16Z,19Z)-Docosahexaenoyl-CoA -> 2 H+ + CoA + Docosahexaenoic acid  (cytosol)

45. rxn11716, EC 3.1.2.2
   H2O + gamma-Linolenoyl-CoA -> 2 H+ + CoA + Gamolenic acid  (cytosol)

46. rxn11717, EC 3.1.2.2
   H2O + 8,11,14-Icosatrienoyl-CoA -> 2 H+ + CoA + 8,11,14-Icosatrienoate  (cytosol)

47. rxn11718, EC 3.1.2.2
   H2O + Arachidonyl-CoA -> 2 H+ + CoA + Arachidonate  (cytosol)